One subsystem of SRR9206004.asm1 (Gibbons-Lab/2021_microbiome_course_data), a genome-scale metabolic model of an organism or community that the file does not name: 23 reactions and 28 genes.
The model file names no subsystems; reactions are grouped by the subsystem or pathway that their identifiers have in BiGG, VMH, KEGG or MetaCyc, so a group may be only a fragment of its pathway.

- 2-Amino-4-hydroxy-6-(erythro-1,2,3-trihydroxypropyl)dihydropteridine triphosphate + 3 H2O → Dihydroneopterin + 2 H+ + 3 Phosphate in the cytosol. Alkaline phosphatase (Dihydroneopterin), encoded by k141_1_198.
- H2O + Thiamin → 4-Amino-5-hydroxymethyl-2-methylpyrimidine + 4-Methyl-5-(2-hydroxyethyl)-thiazole + H+ in the cytosol. Aminopyrimidine aminohydrolase, no gene assigned.
- GTP + 3 H2O → 2 5 Diamino 6 hydroxy 4 5 phosphoribosylamino pyrimidine + Formate + 2 H+ + Diphosphate in the cytosol. GTP cyclohydrolase II, encoded by k141_1_100.
- ATP + GTP → AMP + Guanosine 3'-diphosphate 5'-triphosphate + H+ in the cytosol. ATP:GTP 3'-diphosphotransferase (EC 2.7.6.5), encoded by k141_29_58. Rhea 22088, 22089; KEGG R00429; MetaNetX MNXR100457.
- 6-hydroxymethyl dihydropterin + ATP → 6-hydroxymethyl-dihydropterin pyrophosphate + AMP + H+ in the cytosol. 6-hydroxymethyl-dihydropterin pyrophosphokinase, encoded by k141_7_104.
- ATP + H+ + Lipoate → Lipoyl-AMP + Diphosphate in the cytosol. Lipoate-ATP adenylate transferase, encoded by k141_39_8.
- H2O + NMN → Phosphate + N Ribosylnicotinamide in the cytosol. Nicotinamide ribonucleotide phosphohydrolase, encoded by k141_1_130.
- Phosphate + N Ribosylnicotinamide ⇌ Nicotinamide + Alpha-D-Ribose 1-phosphate + H+ in the cytosol. Purine-nucleoside phosphorylase, encoded by k141_44_150 or k141_44_21.
- Nicotinate D-ribonucleoside + Phosphate ⇌ Nicotinate + Alpha-D-Ribose 1-phosphate + H+ in the cytosol. Nucleotide phosphatase, encoded by k141_44_150 or k141_44_21.
- Beta-Alanine + ATP + (R)-Pantoate → AMP + (R)-Pantothenate + Diphosphate + H+ in the cytosol. Pantothenate synthase, encoded by k141_31_101.
- D-4'-Phosphopantothenate + CTP + L-Cysteine → N-((R)-4-Phosphopantothenoyl)-L-cysteine + CMP + Diphosphate + H+ in the cytosol. Phosphopantothenate-cysteine ligase, encoded by k141_5_317.
- ATP + Pyridoxal → ADP + Pyridoxal 5'-phosphate + H+ in the cytosol. Pyridoxal kinase, encoded by k141_12_432.
- ATP + Riboflavin C17H20N4O6 → ADP + FMN C17H19N4O9P + H+ in the cytosol. Riboflavin kinase, encoded by k141_48_61.
- ATP + FMN C17H19N4O9P + H+ → FAD + Diphosphate in the cytosol. FMN adenylyltransferase, encoded by k141_48_61.
- 4-(1-D-Ribitylamino)-5-aminouracil + 3,4-dihydroxy-2-butanone 4-phosphate → 6,7-Dimethyl-8-(1-D-ribityl)lumazine + 2 H2O + Phosphate in the cytosol. Riboflavin synthase, encoded by k141_31_147.
- Fe2+ + Staphyloferrin A ⇌ Iron bound extracellular staphyloferrin A in the extracellular space. Staphyloferrin A Mediated Iron Acquisition, encoded by k141_12_373.
- Fe2+ + Staphyloferrin B ⇌ Iron bound extracellular staphyloferrin B in the extracellular space. Staphyloferrin B Mediated Iron Acquisition, encoded by k141_12_373.
- 2 Superoxide anion + 2 H+ → Hydrogen peroxide + O2 in the cytosol. Superoxide dismutase, encoded by k141_12_646.
- ATP + CoA + O-Succinylbenzoate → AMP + Diphosphate + O-Succinylbenzoyl-CoA in the cytosol. O-succinylbenzoate-CoA ligase, encoded by k141_4_7.
- Hydrogen peroxide + Reduced thioredoxin → 2 H2O + Oxidized thioredoxin in the cytosol. Hydrogen peroxide reductase (thioredoxin) (EC 1.11.1.15, 1.11.1.16), encoded by k141_12_440 or k141_12_783 or k141_1_7 or k141_21_484 or k141_5_169 or (k141_12_440 and k141_1_7) or (k141_12_440 and k141_21_484) or (k141_1_7 and k141_32_8) or (k141_21_484 and k141_5_169) or (k141_32_8 and k141_5_169) or (k141_12_440 and k141_1_7 and k141_39_437) or (k141_12_440 and k141_21_484 and k141_5_169) or (k141_1_7 and k141_39_436 and k141_39_437). MetaNetX MNXR104815.
- GcvH N6-(lipoyl)lysine + Glycine + H+ → CO2 + S-Aminomethyldihydrolipoylprotein (gcvH) in the cytosol. Glycine-cleavage complex, encoded by k141_12_229 and k141_48_79.
- S-Aminomethyldihydrolipoylprotein (gcvH) + 5,6,7,8-Tetrahydrofolate → Dihydrolipolprotein (gcvH) + 5,10-Methylenetetrahydrofolate + Ammonium in the cytosol. Glycine cleavage complex, encoded by k141_39_358 and k141_48_79.
- Dihydrolipolprotein (gcvH) + NAD+ ⇌ GcvH N6-(lipoyl)lysine + H+ + NADH in the cytosol. Glycine-cleavage complex, encoded by k141_48_79 and k141_7_74.

Genes: k141_1_198, k141_48_61, k141_12_229, k141_48_79, k141_39_358, k141_7_74, k141_1_100, k141_29_58, k141_7_104, k141_39_8, k141_1_130, k141_44_150, k141_44_21, k141_31_101, k141_5_317, k141_12_432, k141_31_147, k141_12_373, k141_12_646, k141_4_7, k141_12_440, k141_12_783, k141_1_7, k141_21_484, k141_5_169, k141_32_8, k141_39_437, k141_39_436

Subsystem: Cofactor and Prosthetic Group Metabolism